# Selenocompound metabolism - Ehrlichia chaffeensis Saint Vincent
KEGG pathway echv00450
Organism: Ehrlichia chaffeensis Saint Vincent (Prokaryotes > Bacteria > Alphaproteobacteria > Ehrlichia)
Derived from the reference map by orthology, which does not show that the pathway is active here.
Class: Metabolism > Metabolism of other amino acids

Reactions:
  L-Selenomethionine => Selenomethionyl-tRNA(Met). ATP + L-Selenomethionine + tRNA(Met) <=> AMP + Diphosphate + Selenomethionyl-tRNA(Met) (R04773, EC 6.1.1.10). Catalysed by methionyl-tRNA synthetase: metG (ECHSTV_0162).
  Selenite => Hydrogen selenide. Hydrogen selenide + 3 NADP+ + 3 H2O <=> Selenite + 3 NADPH + 5 H+ (R03596, EC 1.8.1.9). Catalysed by thioredoxin reductase (NADPH): trxB (ECHSTV_0391), ECHSTV_0473.
  Methylselenic acid => Methaneselenol. 2 NADPH + 2 H+ + Methylselenic acid <=> 2 NADP+ + 2 H2O + Methaneselenol (R09372, EC 1.8.1.9). Catalysed by thioredoxin reductase (NADPH): trxB, ECHSTV_0473.
